R_intestinalis (behzadk/ParaGEM): Nitrogen metabolism
Organism: an organism or community that the file does not name
5 reactions and 3 genes.
The model file names no subsystems; reactions are grouped by the subsystem or pathway that their identifiers have in BiGG, VMH, KEGG or MetaCyc, so a group may be only a fragment of its pathway.

- Allantoin + H2O -> Allantoate + H+ in the cytosol. Allantoinase (EC 3.5.2.5), encoded by EEV02854_1.
- ATP + CO2 + Ammonium <-> ADP + Carbamoyl phosphate + 2 H+ in the cytosol. Carbamate kinase (EC 2.7.2.2), encoded by EEU99961_1.
- H+ + Nitrous oxide + NADH -> H2O + NAD+ + Nitrogen in the cytosol. Nitrous oxide reductase (nadh) (EC 1.7.99.6), encoded by EEV02738_1.
- 16 ATP + 16 H2O + 4 Ferredoxin (reduced form 4:2) + Nitrogen -> 16 ADP + 6 H+ + H2 + 2 Ammonium + 16 Phosphate + 4 Ferredoxin (oxidized form 4:2) in the cytosol. Nitrogenase, no gene assigned.
- 2 H+ + H2O + (-)-Ureidoglycolate -> CO2 + Glyoxylate + 2 Ammonium in the cytosol. Ureidoglycolate hydrolase (EC 3.5.3.19), no gene assigned.

Genes: EEV02854_1, EEU99961_1, EEV02738_1